SRR9219911.asm1 (Gibbons-Lab/2021_microbiome_course_data): Pyrimidine catabolism
Organism: an organism or community that the file does not name
5 reactions and 4 genes.
The model file names no subsystems; reactions are grouped by the subsystem or pathway that their identifiers have in BiGG, VMH, KEGG or MetaCyc, so a group may be only a fragment of its pathway.

reaction | equation | compartment | EC | gene rule | PMID
DHPM1: Dihydropyrimidinase (5,6-dihydrouracil) | 5,6-dihydrouracil + H2O -> N-Carbamoyl-beta-alanine + H+ | cytosol | 3.5.2.2 | k141_29_21 or k141_35_302 | -
DHPM2: Dihydropyrimidinase (dihydrothymine) | 5,6-Dihydrothymine + H2O -> 3-Ureidoisobutyrate + H+ | cytosol | 3.5.2.2 | k141_29_21 or k141_35_302 | -
BUP2: Beta-ureidopropionase (D-3-amino-isobutanoate forming) | 3-Ureidoisobutyrate + H2O + 2 H+ -> D-3-Amino-isobutanoate + CO2 + Ammonium | cytosol | - | - | -
DURAD: Dihydrouracil dehydrogenase (NADP) | 5,6-dihydrouracil + NADP+ <-> H+ + NADPH + Uracil | cytosol | 1.3.1.2 | k141_17_191 or k141_35_283 | -
DURAD2: Dihydrothymin dehydrogenase (NADP) | 5,6-Dihydrothymine + NADP+ <-> H+ + NADPH + Thymine | cytosol | 1.3.1.2 | k141_17_191 or k141_35_283 | -

Genes: k141_29_21, k141_35_302, k141_17_191, k141_35_283